Exchange/demand reaction in Enterococcus faecalis T20
Subsystem of AGORA2 Enterococcus faecalis T20, a genome-scale metabolic model of Enterococcus faecalis T20, version 2.01. It holds 180 reactions and 115 genes.

1. Demand for ATP, Cytosolic (DM_atp_c_)
   ATP + H2O -> ADP + H+ + phosphate  (cytosol)
   MetaNetX MNXR892

2. DNA replication (dreplication)
   -> DNA replication  (cytosol)
   Genes: WMA_RS13885 and WMA_RS13795 and WMA_RS05645 and WMA_RS03155 and WMA_RS09380 and (WMA_RS06385 or WMA_RS08385) and WMA_RS03170 and WMA_RS12540 and WMA_RS09320 and WMA_RS05650 and WMA_RS09710 and WMA_RS03135 and WMA_RS09865 and unknown gene and WMA_RS15030 and WMA_RS07185 and WMA_RS03140 and WMA_RS09705 and WMA_RS15155 and WMA_RS03160 and WMA_RS09240 and WMA_RS09325 and unknown gene

3. Protein biosynthesis (pbiosynthesis)
   -> Protein biosynthesis  (cytosol)
   Genes: WMA_RS08865 and WMA_RS06535 and WMA_RS14910 and WMA_RS13985 and WMA_RS05670 and WMA_RS03345 and WMA_RS12655 and WMA_RS07205 and WMA_RS07885 and WMA_RS03960 and WMA_RS04225 and WMA_RS03975 and WMA_RS11130 and WMA_RS06825 and (WMA_RS13410 or WMA_RS11805) and WMA_RS07615 and WMA_RS12040 and WMA_RS06610 and WMA_RS05660 and WMA_RS13575 and WMA_RS03985 and WMA_RS04050 and WMA_RS07610 and WMA_RS03165 and WMA_RS04000 and WMA_RS03895 and WMA_RS04200 and WMA_RS03965 and WMA_RS03175 and WMA_RS15145 and WMA_RS04010 and WMA_RS15575 and (WMA_RS15495 or WMA_RS13645 or WMA_RS13975) and WMA_RS05665 and WMA_RS03980 and WMA_RS12350 and WMA_RS04020 and WMA_RS03930 and WMA_RS06985 and WMA_RS13580 and WMA_RS12355 and WMA_RS03185 and WMA_RS03950 and WMA_RS14360 and unknown gene and WMA_RS06015 and WMA_RS12525 and WMA_RS03990 and WMA_RS06815 and WMA_RS11135 and WMA_RS03925 and WMA_RS12320 and WMA_RS03955 and WMA_RS04045 and WMA_RS04025 and WMA_RS03940 and WMA_RS10790 and (WMA_RS02920 or WMA_RS03590) and WMA_RS04005 and (WMA_RS15490 or WMA_RS03995) and WMA_RS03970 and WMA_RS15110 and WMA_RS03130 and WMA_RS04065 and WMA_RS03945 and WMA_RS03335 and WMA_RS03935 and (WMA_RS05115 or WMA_RS10295) and WMA_RS06540 and WMA_RS13585 and WMA_RS04055 and WMA_RS15570 and WMA_RS04015 and WMA_RS03900 and WMA_RS12395 and WMA_RS10085 and WMA_RS14885

4. RNA transcription (rtranscription)
   -> RNA transcription  (cytosol)
   Genes: WMA_RS07975 and WMA_RS03125 and WMA_RS10795 and unknown genes and WMA_RS08335 and WMA_RS15035 and WMA_RS07970 and WMA_RS15605 and WMA_RS04060 and WMA_RS09415 and WMA_RS15600 and WMA_RS09245

Boundary reactions, cytosol, leaves the system: 2-(Hydroxymethyl)phenol; 4-Hydroxy-benzyl alcohol; 5-deoxyribose; 5-Methylthio-D-ribose; glycolaldehyde; Hydroquinone; Sodium; teichuronic acid (GlcA + GalNac, 45 repeating unit).

Boundary reactions, cytosol, both ways: 4,5-dihydroxy-2,3-pentanedione; Produced biomass; Peptidoglycan polymer (n-1 subunits).

Boundary reactions, extracellular space, both ways: 1,5-Diaminopentane; 2-Oxobutanoate; L-dopa; 4-Aminobenzoate; 4-Amino-5-hydroxymethyl-2-methylpyrimidine; 5-Fluorouracil; 5-Methyltetrahydrofolate; 7-Aminoclonazepam; Acetate; Acetaldehyde; N-acetyl-D-glucosamine; (R)-Acetoin; Adenine; Adenosine; Adenosylcobalamin; L-alanine; L-alanyl-L-aspartate; L-alanyl-L-glutamine; L-alanyl-L-glutamate; L-alanylglycine; L-alanyl-L-histidine; L-alanyl-L-leucine; L-alanyl-L-threonine; Allantoin; 7-Amino Nitrozepam; L-arabinose; Arbutin; L-arginine; Arsenobetaine; L-asparagine; L-aspartate; Biotin; calcium(2+); Cob(I)alamin; Cob(II)alamin; Cadmium; cellobiose; L-cysteinylglycine; Chloramphenicol; Choline; Choline sulfate; Citrate; Chloride; Carbon dioxide; Co2+; L-Carnitine; cytosine; crotonobetaine; Cu2+; L-cysteine; Clonazepam; Gemcitabine; 2,2-Difluorodeoxyuridine; Dopamine; 2-deoxy-D-ribose; Ethanolamine; Ethanol; 5-Fluorocytosine; Fe2+; Fe3+; Ferrichrome; Folate; Formate; D-Fructose; D-Galactose; galactitol; D-Glucosamine; gamma-butyrobetaine; D-glucose; D-gluconate; L-glutamine; L-glutamate; Glycine; Glycyl-L-asparagine; Glycyl-L-aspartate; glycine betaine; Glycerol; Gly-Cys; Glycyl-L-glutamine; Glycyl-L-glutamate; Glycylleucine; Glycyl-L-methionine; Glycylphenylalanine; Glycylproline; Glycyl-L-tyrosine; Guanine; proton; Water; Hydrogen sulfide; Hg2+; L-histidine; Hypoxanthine; L-isoleucine; potassium; Kestose (2 fru, 1 glc inulin-type fructo-oligosaccharide); Kestopentaose (4 fru, 1 glc inulin-type fructo-oligosaccharide); Kestotetraose (3 fru, 1 glc inulin-type fructo-oligosaccharide); L-lactate; Lactulose; Lactose; L-leucine; L-lysine; L-malate; Maltose; Maltohexaose; maltotriose; D-Mannose; D-Methionine; L-methionine; L-methionyl-L-alanine; L-methionine-R-sulfoxide; L-Methionine Sulfoxide; magnesium; Mn2+; D-Mannitol; Menaquinone 7; Menaquinone 8; Sodium; Nicotinate; Nitrosochloramphenicol; Ammonium; NMN; Nitrite; Nitrate; Nitrazepam, Benzalin, Neozepam; O2; Ornithine; Lead; L-phenylalanine; Protoheme; hydrogenphosphate; (R)-Pantothenate; Diphosphate; L-proline; Putrescine; Pyridoxamine; Pyridoxal; Pyridoxine; Pyruvate; Ubiquinone-8; R406; R788 (Fostamatinib); D-ribose; Riboflavin; Salicin; D-glucitol; L-serine; sulfate; Spermidine; Succinate.

Boundary reactions, extracellular space, both ways: Sucrose; 5,6,7,8-Tetrahydrofolate; Thiamin; L-threonine; trimethylamine; Trimethylamine N-oxide; Trehalose; L-tryptophan; Tyramine; L-tyrosine; uracil; Urea; L-valine; Xanthine; Zinc.

Genes: WMA_RS13885, WMA_RS13795, WMA_RS05645, WMA_RS03155, WMA_RS09380, WMA_RS06385, WMA_RS08385, WMA_RS03170, WMA_RS12540, WMA_RS09320, WMA_RS05650, WMA_RS09710, WMA_RS03135, WMA_RS09865, WMA_RS15030, WMA_RS07185, WMA_RS03140, WMA_RS09705, WMA_RS15155, WMA_RS03160, WMA_RS09240, WMA_RS09325, WMA_RS08865, WMA_RS06535, WMA_RS14910, WMA_RS13985, WMA_RS05670, WMA_RS03345, WMA_RS12655, WMA_RS07205, WMA_RS07885, WMA_RS03960, WMA_RS04225, WMA_RS03975, WMA_RS11130, WMA_RS06825, WMA_RS13410, WMA_RS11805, WMA_RS07615, WMA_RS12040, WMA_RS06610, WMA_RS05660, WMA_RS13575, WMA_RS03985, WMA_RS04050, WMA_RS07610, WMA_RS03165, WMA_RS04000, WMA_RS03895, WMA_RS04200, WMA_RS03965, WMA_RS03175, WMA_RS15145, WMA_RS04010, WMA_RS15575, WMA_RS15495, WMA_RS13645, WMA_RS13975, WMA_RS05665, WMA_RS03980, WMA_RS12350, WMA_RS04020, WMA_RS03930, WMA_RS06985, WMA_RS13580, WMA_RS12355, WMA_RS03185, WMA_RS03950, WMA_RS14360, WMA_RS06015, WMA_RS12525, WMA_RS03990, WMA_RS06815, WMA_RS11135, WMA_RS03925, WMA_RS12320, WMA_RS03955, WMA_RS04045, WMA_RS04025, WMA_RS03940, WMA_RS10790, WMA_RS02920, WMA_RS03590, WMA_RS04005, WMA_RS15490, WMA_RS03995, WMA_RS03970, WMA_RS15110, WMA_RS03130, WMA_RS04065, WMA_RS03945, WMA_RS03335, WMA_RS03935, WMA_RS05115, WMA_RS10295, WMA_RS06540, WMA_RS13585, WMA_RS04055, WMA_RS15570, WMA_RS04015, WMA_RS03900, WMA_RS12395, WMA_RS10085, WMA_RS14885, WMA_RS07975, WMA_RS03125, WMA_RS10795, WMA_RS08335, WMA_RS15035, WMA_RS07970, WMA_RS15605, WMA_RS04060, WMA_RS09415, WMA_RS15600, WMA_RS09245